One subsystem of 394935.39 (emmamglass/ProbioticsAndWomensHealth), a genome-scale metabolic model of Chromobacterium haemolyticum: 46 reactions and 71 genes.
The model file names no subsystems; reactions are grouped by the subsystem or pathway that their identifiers have in BiGG, VMH, KEGG or MetaCyc, so a group may be only a fragment of its pathway.
The model names genes by KEGG entries, such as chae:CH06BL_13030. These are probably homologs, not this organism's own genes.

1. trans-4-Hydroxy-L-proline 2-epimerase, EC 5.1.1.8
   trans-4-Hydroxy-L-proline ⇌ cis-4-Hydroxy-D-proline  (cytosol)
   Genes: chae:CH06BL_13030

2. Urea-1-carboxylate amidohydrolase, EC 3.5.1.54
   Allophanate + H2O + 3 H+ → 2 CO2 + 2 NH3  (cytosol)
   Genes: acb:A1S_1269 or rle:pRL100433 or ndp:E2C04_14660

3. Succinyl-Coa:L-Arginine N2-Succinyltransferase, EC 2.3.1.109
   L-Arginine + Succinyl-CoA → N2-Succinyl-L-arginine + CoA + H+  (cytosol)
   Genes: crz:D1345_06130 or crz:D1345_06135

4. N2-Succinyl-L-Arginine Iminohydrolase (Decarboxylating), EC 2.6.1.69, 3.5.3.23
   2 H2O + 2 H+ + N2-Succinyl-L-arginine → CO2 + 2 NH3 + N2-Succinyl-L-ornithine  (cytosol)
   Genes: chae:CH06BL_13330

5. N2-Succinyl-L-Ornithine:2-Oxoglutarate 5-Aminotransferase, EC 2.6.1.13, 2.6.1.81
   N2-Succinyl-L-ornithine + 2-Oxoglutarate ⇌ L-Glutamate + N-Succinyl-L-glutamate 5-semialdehyde  (cytosol)
   Genes: chae:CH06BL_13290

6. Amino-Acid N-Acetyltransferase, EC 2.3.1.1
   L-Glutamate + Acetyl-CoA → N-Acetyl-L-glutamate + CoA + H+  (cytosol)
   Genes: chj:NCTC10426_00825 or crz:D1345_16665 or chae:CH06BL_01240 or pnp:IJ22_21310 or amyy:YIM_42550 or rbn:RBXJA2T_00809 or aex:Astex_3822

7. ACETYLGLUTKIN-RXN, EC 2.7.2.8
   ATP + N-Acetyl-L-glutamate ⇌ n-acetylglutamyl-phosphate + ADP  (cytosol)
   Genes: chae:CH06BL_05660

8. N-Acetyl-G-Glutamyl-Phosphate Reductase, Irreversible, Mitochondrial, EC 1.2.1.38
   NADPH + H+ + n-acetylglutamyl-phosphate ⇌ 2-Acetamido-5-oxopentanoate + NADP + Phosphate  (cytosol)
   Genes: crz:D1345_03550

9. 2-N-acetyl-L-ornithine:L-glutamate N-acetyltransferase, EC 2.3.1.35
   L-Glutamate + N-Acetylornithine ⇌ Ornithine + N-Acetyl-L-glutamate  (cytosol)
   Genes: chae:CH06BL_01240

10. Carbamoyl-phosphate:L-ornithine carbamoyltransferase, EC 2.1.3.3
   Ornithine + Carbamoylphosphate → Citrulline + Phosphate + H+  (cytosol)
   Genes: chae:CH06BL_17940 or crz:D1345_18815 or rgn:RGna_12855

11. N-acetyl-L-citrulline amidohydrolase, EC 3.5.1.16
   N-Acetyl-L-citrulline + H2O ⇌ Acetate + Citrulline  (cytosol)
   Genes: crz:D1345_12075

12. 2-N-acetyl-L-ornithine amidohydrolase, EC 3.5.1.14, 3.5.1.16
   N-Acetylornithine + H2O ⇌ Acetate + Ornithine  (cytosol)
   Genes: crz:D1345_12075

13. L-Ornithine:2-oxo-acid aminotransferase, EC 2.6.1.13
   2-Oxoglutarate + Ornithine ⇌ L-Glutamate5-semialdehyde + L-Glutamate  (cytosol)
   Genes: chae:CH06BL_23400

14. ATP-L-glutamate 5-phosphotransferase, EC 2.7.2.11
   ATP + L-Glutamate ⇌ L-Glutamyl 5-phosphate + ADP  (cytosol)
   Genes: crz:D1345_01810

15. Glutamate-5-Semialdehyde Dehydrogenase, Glyoxysome, EC 1.2.1.41
   NADPH + H+ + L-Glutamyl 5-phosphate → NADP + Phosphate + L-Glutamate5-semialdehyde  (cytosol)
   Genes: chae:CH06BL_02770

16. L-Glutamate 5-semialdehyde:NAD+ oxidoreductase, EC 1.2.1.88, 1.5.1.12
   H2O + NAD + L-Glutamate5-semialdehyde ⇌ NADH + L-Glutamate + 2 H+  (cytosol)
   Genes: chae:CH06BL_28190 or ttj:TTHA1578

17. L-erythro-4-Hydroxyglutamate:2-oxoglutarate aminotransferase, EC 2.6.1.1, 2.6.1.23
   (2S,4R)-2-amino-4-hydroxypentanedioate + 2-Oxoglutarate ⇌ (2R)-2-hydroxy-4-oxopentanedioate + L-Glutamate  (cytosol)
   Genes: pmut:DPM13_18890

18. N-Succinyl-L-Glutamate Amidohydrolase, EC 3.5.1.96
   H2O + N-Succinyl-L-glutamate ⇌ L-Glutamate + Succinate  (cytosol)
   Genes: chae:CH06BL_18390

19. 4-(Glutamylamino)butanoate amidohydrolase, EC 3.5.1.94
   H2O + gamma-Glutamyl-GABA ⇌ L-Glutamate + GABA  (cytosol)
   Genes: vfl:AL536_14610

20. 4-Aminobutyraldehyde:NAD+ oxidoreductase, EC 1.2.1.3
   H2O + NADP + 4-Aminobutanal ⇌ NADPH + 2 H+ + GABA  (cytosol)
   Genes: bxe:Bxe_A0172

21. 1-pyrroline dehydrogenase, EC 1.2.1.-, 1.2.1.19, 1.2.1.3
   H2O + NAD + 4-Aminobutanal ⇌ NADH + 2 H+ + GABA  (cytosol)
   Genes: bxe:Bxe_A0172

22. L-Ornithine Ammonia-Lyase (Cyclizing; L-Proline-Forming), EC 4.3.1.12
   Ornithine → L-Proline + NH3  (cytosol)
   Genes: car:cauri_1343 or chae:CH06BL_30280

23. Proline Racemase, EC 5.1.1.4
   L-Proline → D-Proline  (cytosol)
   Genes: apra:G3A50_21160 or hdi:HDIA_0807

24. 1-pyrroline-5-carboxylate reductase, EC 1.5.1.2
   NADP + L-Proline ⇌ 1-Pyrroline-5-carboxylate + NADPH + 2 H+  (cytosol)
   Genes: chae:CH06BL_45510 or aka:TKWG_11425

25. 1-pyrroline-5-carboxylate reductase, EC 1.5.1.2
   NAD + L-Proline ⇌ NADH + 2 H+ + 1-Pyrroline-5-carboxylate  (cytosol)
   Genes: chae:CH06BL_45510 or aka:TKWG_11425

26. N-Succinyl-L-Glutamate 5-Semialdehyde:Nad+ Oxidoreductase, EC 1.2.1.-, 1.2.1.71
   N-Succinyl-L-glutamate 5-semialdehyde + H2O + NAD ⇌ N-Succinyl-L-glutamate + NADH + 2 H+  (cytosol)
   Genes: chae:CH06BL_13320

27. 4-Guanidinobutanamide amidohydrolase, EC 3.5.1.4
   4-Guanidinobutanamide + H2O → 4-Guanidinobutanoate + NH3  (cytosol)
   Genes: vei:Veis_0353 or chae:CH06BL_25000 or lagg:B0E33_10030

28. 4-Guanidinobutanoate amidinohydrolase, EC 3.5.3.7
   H2O + 4-Guanidinobutanoate → Urea + GABA  (cytosol)
   Genes: chae:CH06BL_32800 or hyf:DTO96_100432

29. ARGININE-DEIMINASE-RXN, EC 3.5.3.6
   H2O + L-Arginine → NH3 + Citrulline  (cytosol)
   Genes: bco:Bcell_4186 or crz:D1345_18820

30. rxn05124, EC 1.4.3.-, 1.4.3.M3
   gamma-L-Glutamylputrescine + H2O + O2 → gamma-glutamyl-gamma-butyraldehyde + NH3 + H2O2  (cytosol)
   Genes: rpm:RSPPHO_00466 or bac:BamMC406_5161 or crz:D1345_05300 or chae:CH06BL_04540 or ppru:FDP22_00445

31. rxn05126, EC 1.2.1.-
   gamma-glutamyl-gamma-butyraldehyde + H2O + NAD ⇌ gamma-Glutamyl-GABA + NADH + 2 H+  (cytosol)
   Genes: crz:D1345_06020 or chae:CH06BL_16660

32. gamma-glutamyl-gamma aminobutyric acid dehydrogenase, EC 1.2.1.-
   H2O + NADP + gamma-glutamyl-gamma-butyraldehyde ⇌ NADPH + 2 H+ + gamma-Glutamyl-GABA  (cytosol)
   Genes: crz:D1345_06020 or chae:CH06BL_16660

33. HPROa, EC 1.5.1.2
   NAD + trans-4-Hydroxy-L-proline ⇌ 3-Hydroxy-L-1-pyrroline-5-carboxylate + NADH + 2 H+  (cytosol)
   Genes: chae:CH06BL_45510 or aka:TKWG_11425

34. L-hydroxyproline dehydrogenase (NADP), EC 1.5.1.2
   NADP + trans-4-Hydroxy-L-proline ⇌ NADPH + 2 H+ + 3-Hydroxy-L-1-pyrroline-5-carboxylate  (cytosol)
   Genes: chae:CH06BL_45510 or aka:TKWG_11425

35. Creatinine iminohydrolase, EC 3.5.4.1, 3.5.4.21
   Creatinine + H2O + H+ ⇌ N-Methylhydantoin + NH3  (cytosol)
   Genes: nma:NMA1129 or kvl:KVU_1143 or mhu:Mhun_2973

36. N-Methylimidazolidine-2,4-dione amidohydrolase (ATP-hydrolysing), EC 3.5.2.14
   N-Methylhydantoin + 2 H2O + ATP → N-Carbamoylsarcosine + ADP + Phosphate + 2 H+  (cytosol)
   Genes: mhor:MSHOH_1405

37. ARGDC, EC 4.1.1.19
   L-Arginine + H+ ⇌ CO2 + Agmatine  (cytosol)
   Genes: chae:CH06BL_18400 or crz:D1345_08310 or chae:CH06BL_39740

38. AGMATINE-DEIMINASE-RXN, EC 3.5.3.12
   Agmatine + H2O → N-Carbamoylputrescine + NH3  (cytosol)
   Genes: chae:CH06BL_30810

39. Agmatinase, EC 3.5.3.11
   H2O + Agmatine → Urea + Putrescine  (cytosol)
   Genes: crz:D1345_00725

40. putrescine:pyruvate aminotransferase, EC 2.6.1.-, 2.6.1.113, 2.6.1.29
   Putrescine + Pyruvate ⇌ 4-Aminobutanal + L-Alanine  (cytosol)
   Genes: chae:CH06BL_28990 or chae:CH06BL_16710

41. L-arginine:pyruvate aminotransferase, EC 2.6.1.84
   Pyruvate + L-Arginine ⇌ 2-Oxo-5-guanidinopentanoate + L-Alanine  (cytosol)
   Genes: chae:CH06BL_12510

42. Acetyl-Coa:Putrescine N-Acetyltransferase, EC 2.3.1.57
   Acetyl-CoA + Putrescine → N-Acetylputrescine + CoA + H+  (cytosol)
   Genes: hall:LC1Hm_2442 or mfa:Mfla_0941 or nac:AQV86_03820 or kpf:IX53_01195 or pms:KNP414_04298 or mmes:MMSR116_20125

43. 1-Pyrroline-4-hydroxy-2-carboxylate aminohydrolase (decyclizing), EC 3.5.4.22
   2,5-Dioxopentanoate + NH3 → 1-Pyrroline-4-hydroxy-2-carboxylate + H2O + H+  (cytosol)
   Genes: rep:IE4803_PD00045

44. N4-Acetylaminobutanal:NAD+ oxidoreductase, EC 1.2.1.3
   N4-Acetylaminobutanal + H2O + NAD ⇌ 4-Acetamidobutanoate + NADH + 2 H+  (cytosol)
   Genes: bxe:Bxe_A0172

45. L-erythro-4-Hydroxyglutamate:NAD+ oxidoreductase, EC 1.5.1.12, 1.5.99.8
   4-Hydroxy-L-glutamate + NADH + 2 H+ ⇌ L-4-Hydroxyglutamatesemialdehyde + H2O + NAD  (cytosol)
   Genes: chae:CH06BL_28190 or ttj:TTHA1578

46. Creatinine amidohydrolase, EC 3.5.2.10
   Creatinine + H2O ⇌ Creatine  (cytosol)
   Genes: simp:C6571_05115

Genes: chj:NCTC10426_00825, crz:D1345_16665, chae:CH06BL_01240, pnp:IJ22_21310, amyy:YIM_42550, rbn:RBXJA2T_00809, aex:Astex_3822, mhor:MSHOH_1405, chae:CH06BL_17940, crz:D1345_18815, rgn:RGna_12855, chae:CH06BL_13030, chae:CH06BL_13320, acb:A1S_1269, rle:pRL100433, ndp:E2C04_14660, chae:CH06BL_05660, apra:G3A50_21160, hdi:HDIA_0807, crz:D1345_06130, crz:D1345_06135, chae:CH06BL_13290, vei:Veis_0353, chae:CH06BL_25000, lagg:B0E33_10030, chae:CH06BL_30810, crz:D1345_06020, chae:CH06BL_16660, chae:CH06BL_32800, hyf:DTO96_100432, bco:Bcell_4186, crz:D1345_18820, chae:CH06BL_23400, rpm:RSPPHO_00466, bac:BamMC406_5161, crz:D1345_05300, chae:CH06BL_04540, ppru:FDP22_00445, chae:CH06BL_45510, aka:TKWG_11425, chae:CH06BL_28990, chae:CH06BL_16710, nma:NMA1129, kvl:KVU_1143, mhu:Mhun_2973, hall:LC1Hm_2442, mfa:Mfla_0941, nac:AQV86_03820, kpf:IX53_01195, pms:KNP414_04298, mmes:MMSR116_20125, crz:D1345_12075, chae:CH06BL_18400, crz:D1345_08310, chae:CH06BL_39740, crz:D1345_01810, chae:CH06BL_02770, crz:D1345_03550, car:cauri_1343, chae:CH06BL_30280, rep:IE4803_PD00045, pmut:DPM13_18890, chae:CH06BL_18390, chae:CH06BL_12510, bxe:Bxe_A0172, chae:CH06BL_28190, ttj:TTHA1578, simp:C6571_05115, crz:D1345_00725, chae:CH06BL_13330, vfl:AL536_14610

Subsystem: Arginine and proline metabolism